Terpenoid biosynthesis in Arabidopsis thaliana
Subsystem of AraGEM3 (AsaLap/PlantGEMs), a genome-scale metabolic model of Arabidopsis thaliana. It holds 9 reactions and 17 genes.

reaction | equation | compartment | EC | gene rule | PMID
isopentenyl-diphosphate delta-isomerase II / isopentenyl diphosphate:dimethylallyl diphosphate isomerase II (IPP2) | Isopentenyl diphosphate <-> Dimethylallyl diphosphate | cytosol | 5.3.3.2 | IPP2 [AT3G02780] or IPP1 [AT5G16440] | -
geranylgeranyl pyrophosphate synthase, putative / GGPP synthetase, putative / farnesyltranstransferase, putative | Dimethylallyl diphosphate + Isopentenyl diphosphate -> Pyrophosphate_c + Geranyl diphosphate | cytosol | 2.5.1.29 | GGPS2 [AT2G23800] or GGPS1 [AT4G36810] | -
geranylgeranyl pyrophosphate synthase, putative / GGPP synthetase, putative / farnesyltranstransferase, putative | Geranyl diphosphate + Isopentenyl diphosphate -> Pyrophosphate_c + trans,trans-Farnesyl diphosphate | cytosol | 2.5.1.29 | GGPS2 [AT2G23800] or GGPS1 [AT4G36810] | -
dehydrodolichyl diphosphate synthase / DEDOL-PP synthase (DPS) | trans,trans-Farnesyl diphosphate + Isopentenyl diphosphate <-> trans,trans,cis-Geranylgeranyl diphosphate + Pyrophosphate_c | cytosol | 2.5.1.-, 2.5.1.31 | SPS2 [AT1G17050] or ABC4 [AT1G60600] or SPS1 [AT1G78510] or CPT [AT2G23410] or COS1 [AT2G44050] or COX10 [AT2G44520] or cPT4 [AT5G58770] | -
dehydrodolichyl diphosphate synthase / DEDOL-PP synthase (DPS) | trans,trans,cis-Geranylgeranyl diphosphate + 7 Isopentenyl diphosphate -> di-trans,poly-cis-Undecaprenyl diphosphate + 7 Pyrophosphate_c | cytosol | 2.5.1.31 | CPT [AT2G23410] or cPT4 [AT5G58770] | -
geranylgeranyl pyrophosphate synthase, putative / GGPP synthetase, putative / farnesyltranstransferase, putative | trans,trans-Farnesyl diphosphate + Isopentenyl diphosphate -> Pyrophosphate_c + Geranylgeranyl diphosphate | cytosol | 2.5.1.29 | GGPS2 [AT2G23800] or GGPS1 [AT4G36810] | -
farnesyl-diphosphate farnesyltransferase 1 / squalene synthase 1 (SQS1) | 2 trans,trans-Farnesyl diphosphate + NADPH + H+_c -> Squalene + 2 Pyrophosphate_c + NADP+ | cytosol | 2.5.1.21 | SQS1 [AT4G34640] or SQS2 [AT4G34650] | -
squalene monooxygenase, putative / squalene epoxidase, putative | Squalene + Reduced acceptor + Oxygen_c -> (S)-2,3-Epoxysqualene + Acceptor + H2O_c | cytosol | 1.14.99.7 | XF1 [AT1G58440] or SQE3 [AT4G37760] | -
strictosidine synthase family protein | Tryptamine + Secologanin -> 3-alpha(S)-Strictosidine + H2O_c | cytosol | 4.3.3.2 | AT1G74010 or SS2 [AT1G74020] | -